A KEGG organism pathway
Organism: Pseudomonas putida W619 (Prokaryotes > Bacteria > other Gammaproteobacteria > Pseudomonas)
Genes are placed on KEGG's reference pathway by orthology. The organism may not use every step.

[Genes]
* PputW619_0888: glycosyl transferase Alg8 [K19290; EC 2.4.1.33]
* PputW619_0887: type IV pilus assembly PilZ [K19291; EC 2.4.1.33]
* PputW619_0881: membrane bound O-acyl transferase MBOAT family protein [K19294]
* PputW619_0880: alginate O-acetylation protein AlgJ precursor [K19295]
* PputW619_0879: alginate O-acetyltransferase AlgF [K19296]
* PputW619_0883: alginate biosynthesis protein AlgX [K19293]
* PputW619_1641: glycosyl transferase group 1 [K21001]
* PputW619_2909: serine O-acetyltransferase [K00640; EC 2.3.1.30]
* PputW619_4338: serine O-acetyltransferase [K00640; EC 2.3.1.30]
* PputW619_4984: Serine O-acetyltransferase [K00640; EC 2.3.1.30]
* PputW619_1890: acyltransferase 3 [K16568]

The pathway described above: Exopolysaccharide biosynthesis - Pseudomonas putida W619
KEGG pathway ppw00543
Class: Metabolism > Glycan biosynthesis and metabolism
